SRR22360832_bin.9 (ParkinsonLab/Chicken_microbiome): ppGpp biosynthesis
Organism: an organism or community that the file does not name
3 reactions and 1 gene.
The model file names no subsystems; reactions are grouped by the subsystem or pathway that their identifiers have in BiGG, VMH, KEGG or MetaCyc, so a group may be only a fragment of its pathway.

- ATP + GTP -> 2 H+ + AMP + Guanosine 5'-triphosphate,3'-diphosphate in the cytosol. ATP:GTP 3'-diphosphotransferase (EC 2.7.6.5), encoded by k141_63552_6977_9049.
- ATP + GDP -> 2 H+ + AMP + Guanosine 3',5'-bis(diphosphate) in the cytosol. GDP diphosphokinase (EC 2.7.6.5), encoded by k141_63552_6977_9049.
- H2O + Guanosine 3',5'-bis(diphosphate) -> PPi + GDP in the cytosol. guanosine-3',5'-bis(diphosphate) 3'-diphosphohydrolase (EC 3.1.7.2), encoded by k141_63552_6977_9049.